One subsystem of Unconfirmed_Organism:_Genus_species_SEED_model (diCenzo-GC/M14_genome_analyses), a genome-scale metabolic model of an organism or community that the file does not name: 16 reactions and 56 genes.
The model file names no subsystems; reactions are grouped by the subsystem or pathway that their identifiers have in BiGG, VMH, KEGG or MetaCyc, so a group may be only a fragment of its pathway.

1. CDPglucose 4,6-hydro-lyase, EC 4.2.1.45
   CDP-glucose -> H2O + CDP-4-dehydro-6-deoxy-D-glucose  (cytosol_0)
   Genes: BLJAPNOD_00022 or (CDS_4700 or BLJAPNOD_04776 or CDS_1978 or BLJAPNOD_02013)

2. ATP:L-arabinose 1-phosphotransferase, EC 2.7.1.46
   ATP + L-Arabinose <-> ADP + H+ + beta-L-Arabinose 1-phosphate  (cytosol_0)
   Genes: BLJAPNOD_04511

3. N-Acetyl-D-glucosamine 1-phosphate 1,6-phosphomutase, EC 5.4.2.3
   N-Acetyl-D-glucosamine 6-phosphate <-> N-Acetyl-D-glucosamine1-phosphate  (cytosol_0)
   Genes: CDS_536 or BLJAPNOD_00546

4. UTP:N-acetyl-alpha-D-glucosamine-1-phosphate uridylyltransferase, EC 2.7.7.23
   UTP + N-Acetyl-D-glucosamine1-phosphate <-> PPi + UDP-N-acetylglucosamine  (cytosol_0)
   Genes: ((BLJAPNOD_02895 or BLJAPNOD_06218) and (BLJAPNOD_06218 or BLJAPNOD_02895)) or (CDS_1142 or BLJAPNOD_01166)

5. UDP-N-acetyl-D-glucosamine 4-epimerase, EC 5.1.3.2, 5.1.3.7
   UDP-N-acetylglucosamine <-> UDP-N-acetyl-D-galactosamine  (cytosol_0)
   Genes: CDS_1027 or (CDS_1269 or BLJAPNOD_01519 or CDS_6134 or CDS_3462 or BLJAPNOD_06220 or BLJAPNOD_04335 or CDS_6672 or BLJAPNOD_01110 or BLJAPNOD_00062 or BLJAPNOD_06756 or BLJAPNOD_00019 or BLJAPNOD_03138 or BLJAPNOD_06854 or BLJAPNOD_06758 or CDS_60 or BLJAPNOD_06706 or BLJAPNOD_01296 or BLJAPNOD_01051 or CDS_6768 or CDS_1028)

6. Phosphoenolpyruvate UDP N acetyl D glucosamine 1 carboxyvinyl transferase, EC 2.5.1.7
   UDP-N-acetylglucosamine + Phosphoenolpyruvate <-> Phosphate + UDP-N-acetylglucosamine enolpyruvate  (cytosol_0)
   Genes: BLJAPNOD_00032 or CDS_31

7. UDP-N-acetylmuramate:NADP+ oxidoreductase, EC 1.1.1.158, 1.3.1.98
   NADP + UDP-MurNAc <-> NADPH + H+ + UDP-N-acetylglucosamine enolpyruvate  (cytosol_0)
   Genes: BLJAPNOD_02092 or CDS_2055

8. N-Acetyl-D-glucosamine-6-phosphate amidohydrolase, EC 3.5.1.25
   H2O + N-Acetyl-D-glucosamine 6-phosphate <-> Acetate + D-Glucosamine phosphate  (cytosol_0)
   Genes: BLJAPNOD_00475

9. D glucosamine 6 phosphate aminohydrolase ketol isomerizing, EC 3.5.99.6
   H2O + D-Glucosamine phosphate -> NH3 + D-fructose-6-phosphate  (cytosol_0)
   Genes: BLJAPNOD_04540 or BLJAPNOD_00476

10. ATP D glucosamine 6 phosphotransferase, EC 2.7.1.1, 2.7.1.8
   ATP + GLUM <-> ADP + H+ + D-Glucosamine phosphate  (cytosol_0)
   Genes: CDS_2659

11. D-Glucosamine 1-phosphate 1,6-phosphomutase, EC 5.4.2.10
   D-Glucosamine1-phosphate <-> D-Glucosamine phosphate  (cytosol_0)
   Genes: BLJAPNOD_01311 or CDS_1284 or CDS_401

12. UDP glucose 4 6 hydro lyase UDP 4 dehydro 6 deoxy D glucose forming, EC 4.2.1.76
   UDP-glucose <-> H2O + UDP-4-oxo-6-deoxy-D-glucose  (cytosol_0)
   Genes: CDS_4919 or BLJAPNOD_04991 or BLJAPNOD_04997 or CDS_4913

13. UDP-6-sulfo-6-deoxyglucose sulfohydrolase, EC 3.13.1.1
   UDP-glucose + Sulfite <-> H2O + UDP-6-sulfoquinovose  (cytosol_0)
   Genes: BLJAPNOD_01298

14. chitobiose N acetylglucosaminohydrolase, EC 3.2.1.52
   H2O + Chitobiose -> 2 N-Acetyl-D-glucosamine  (cytosol_0)
   Genes: CDS_4838 or BLJAPNOD_04773 or CDS_2974 or CDS_4697 or CDS_4404 or BLJAPNOD_04915

15. Acetyl-CoA:D-glucosamine-1-phosphate N-acetyltransferase, EC 2.3.1.157
   Acetyl-CoA + D-Glucosamine1-phosphate -> CoA + H+ + N-Acetyl-D-glucosamine1-phosphate  (cytosol_0)
   Genes: (BLJAPNOD_02895 or BLJAPNOD_06218) and (BLJAPNOD_02895 or BLJAPNOD_06218)

16. UDP-N-acetyl-D-glucosaminuronate 4-epimerase, EC 5.1.3.-
   UDP-N-acetyl-D-glucosaminouronate <-> UDP-N-acetyl-D-galactosaminuronic acid  (cytosol_0)
   Genes: BLJAPNOD_03530

Genes: BLJAPNOD_00022, CDS_4700, BLJAPNOD_04776, CDS_1978, BLJAPNOD_02013, BLJAPNOD_04511, CDS_1027, CDS_1269, BLJAPNOD_01519, CDS_6134, CDS_3462, BLJAPNOD_06220, BLJAPNOD_04335, CDS_6672, BLJAPNOD_01110, BLJAPNOD_00062, BLJAPNOD_06756, BLJAPNOD_00019, BLJAPNOD_03138, BLJAPNOD_06854, BLJAPNOD_06758, CDS_60, BLJAPNOD_06706, BLJAPNOD_01296, BLJAPNOD_01051, CDS_6768, CDS_1028, CDS_536, BLJAPNOD_00546, BLJAPNOD_00475, BLJAPNOD_04540, BLJAPNOD_00476, CDS_4919, BLJAPNOD_04991, BLJAPNOD_04997, CDS_4913, CDS_2659, BLJAPNOD_01298, BLJAPNOD_02092, CDS_2055, BLJAPNOD_00032, CDS_31, CDS_4838, BLJAPNOD_04773, CDS_2974, CDS_4697, CDS_4404, BLJAPNOD_04915, BLJAPNOD_02895, BLJAPNOD_06218, BLJAPNOD_01311, CDS_1284, CDS_401, BLJAPNOD_03530, CDS_1142, BLJAPNOD_01166

Subsystem: Amino sugar and nucleotide sugar metabolism